EMBL GEMs Pseudoxanthomonas mexicana CCH9 G4: Cofactor and Prosthetic Group Biosynthesis
Organism: Pseudoxanthomonas mexicana CCH9 G4
131 reactions and 117 genes.
The model file names no subsystems; reactions are grouped by the subsystem or pathway that their identifiers have in BiGG, VMH, KEGG or MetaCyc, so a group may be only a fragment of its pathway.

1. S-adenosylmethione:2-demethylmenaquinone methyltransferase (AMMQT8_2)
   2-Demethylmenaquinone 8 + S-Adenosyl-L-methionine => S-Adenosyl-L-homocysteine + H+ + Menaquinone 8  (cytosol)
   Genes: WP_062355792.1 or WP_062357278.1

2. 4-amino-2-methyl-5-phosphomethylpyrimidine synthetase (AMPMS2)
   5-amino-1-(5-phospho-D-ribosyl)imidazole + H2O + NAD+ => 4-Amino-2-methyl-5-phosphomethylpyrimidine + 2 Formate + 3 H+ + NADH  (cytosol)
   Genes: WP_062353951.1

3. Phosphomethylpyrimidine kinase (PMPK), EC 2.7.4.7
   4-Amino-2-methyl-5-phosphomethylpyrimidine + ATP => 2-Methyl-4-amino-5-hydroxymethylpyrimidine diphosphate + ADP  (cytosol)
   Genes: WP_062353329.1

4. 2-Methyl-4-amino-5-hydroxymethylpyrimidine diphosphatase (2MAHMP)
   2-Methyl-4-amino-5-hydroxymethylpyrimidine diphosphate + H2O => 4-Amino-2-methyl-5-phosphomethylpyrimidine + H+ + Phosphate  (cytosol)
   Genes: WP_062351702.1

5. Thiamine-phosphate diphosphorylase (TMPPP), EC 2.5.1.3
   2-Methyl-4-amino-5-hydroxymethylpyrimidine diphosphate + 4-Methyl-5-(2-phosphoethyl)-thiazole + H+ => Diphosphate + Thiamin monophosphate  (cytosol)
   Genes: WP_062353329.1

6. Thiamine-phosphate kinase (TMPK), EC 2.7.4.16
   ATP + Thiamin monophosphate => ADP + Thiamine diphosphate  (cytosol)
   Genes: WP_062357878.1

7. Thiamin pyrophosphatase (TDP), EC 3.6.1.15
   H2O + Thiamine diphosphate => H+ + Phosphate + Thiamin monophosphate  (cytosol)
   Genes: WP_062351702.1

8. Aspartate 1-decarboxylase (ASP1DC), EC 4.1.1.15
   L-Aspartate + H+ => Beta-Alanine + CO2  (cytosol)
   Genes: WP_062353381.1

9. Pantothenate synthase (PANTS), EC 6.3.2.1
   Beta-Alanine + ATP + (R)-Pantoate => AMP + H+ + (R)-Pantothenate + Diphosphate  (cytosol)
   Genes: WP_062353378.1

10. Pantothenate kinase (PNTK), EC 2.7.1.33
   ATP + (R)-Pantothenate => D-4'-Phosphopantothenate + ADP + H+  (cytosol)
   Genes: WP_062357540.1

11. Phosphopantothenate-cysteine ligase (PPNCL2), EC 6.3.2.5
   D-4'-Phosphopantothenate + CTP + L-Cysteine => N-((R)-4-Phosphopantothenoyl)-L-cysteine + CMP + H+ + Diphosphate  (cytosol)
   Genes: WP_062358514.1

12. Phosphopantothenoylcysteine decarboxylase (PPCDC), EC 4.1.1.36
   N-((R)-4-Phosphopantothenoyl)-L-cysteine + H+ => CO2 + Pantetheine 4'-phosphate  (cytosol)
   Genes: WP_062358514.1

13. Pantetheine-phosphate adenylyltransferase (PTPATi), EC 2.7.7.3
   ATP + H+ + Pantetheine 4'-phosphate => Dephospho-CoA + Diphosphate  (cytosol)
   Genes: WP_062350831.1

14. Dephospho-CoA kinase (DPCOAK), EC 2.7.1.24
   ATP + Dephospho-CoA => ADP + CoA + H+  (cytosol)
   Genes: WP_062357722.1

15. L-aspartate oxidase (ASPO5), EC 1.5.99
   L-Aspartate + Fumarate => H+ + Iminoaspartate + Succinate  (cytosol)

16. Quinolinate synthase (QULNS), EC 2.5.1.72
   Dihydroxyacetone phosphate + Iminoaspartate => 2 H2O + Phosphate + Quinolinate  (cytosol)

17. Nicotinate-nucleotide diphosphorylase (carboxylating) (NNDPR), EC 2.4.2.19
   2 H+ + 5-Phospho-alpha-D-ribose 1-diphosphate + Quinolinate => CO2 + Nicotinate D-ribonucleotide + Diphosphate  (cytosol)
   Genes: WP_062350731.1

18. Biotin synthase (ala-L producing) (BTS2)
   L-Cysteine + Dethiobiotin => L-Alanine + Biotin + 2 H+  (cytosol)
   Genes: WP_062353738.1

19. Alanine transaminase (ALATA_L2)
   L-Alanine + Pyridoxal 5'-phosphate => Pyridoxamine 5'-phosphate + Pyruvate  (cytosol)
   Genes: WP_062357774.1

20. Hypothetical enyme (HYPOE), EC 3.1.3.74
   H2O + Pyridoxamine 5'-phosphate => Phosphate + Pyridoxamine  (cytosol)

21. Pyridoxamine 5'-phosphate oxidase (PYAM5PO), EC 1.4.3.5
   H2O + O2 + Pyridoxamine 5'-phosphate => Hydrogen peroxide + Ammonium + Pyridoxal 5'-phosphate  (cytosol)
   Genes: WP_062352248.1 or WP_062353389.1

22. D-alanine transaminase (ALATA_D2)
   D-Alanine + Pyridoxal 5'-phosphate => Pyridoxamine 5'-phosphate + Pyruvate  (cytosol)
   Genes: WP_062357774.1

23. 1-deoxy-D-xylulose 5-phosphate synthase (DXPS), EC 2.2.1.7
   Glyceraldehyde 3-phosphate + H+ + Pyruvate => CO2 + 1-deoxy-D-xylulose 5-phosphate  (cytosol)
   Genes: WP_062350783.1

24. 1-deoxy-D-xylulose reductoisomerase (DXPRIi), EC 1.1.1.267
   1-deoxy-D-xylulose 5-phosphate + H+ + NADPH => 2-C-methyl-D-erythritol 4-phosphate + NADP+  (cytosol)
   Genes: WP_062354867.1

25. 2-C-methyl-D-erythritol 4-phosphate cytidylyltransferase (MEPCT), EC 2.7.7.60
   2-C-methyl-D-erythritol 4-phosphate + CTP + H+ => 4-(cytidine 5'-diphospho)-2-C-methyl-D-erythritol + Diphosphate  (cytosol)
   Genes: WP_062355672.1

26. 4-(cytidine 5'-diphospho)-2-C-methyl-D-erythritol kinase (CDPMEK), EC 2.7.1.148
   4-(cytidine 5'-diphospho)-2-C-methyl-D-erythritol + ATP => 2-phospho-4-(cytidine 5'-diphospho)-2-C-methyl-D-erythritol + ADP + H+  (cytosol)
   Genes: WP_083537712.1

27. 2-C-methyl-D-erythritol 2,4-cyclodiphosphate synthase (MECDPS), EC 4.6.1.12
   2-phospho-4-(cytidine 5'-diphospho)-2-C-methyl-D-erythritol => 2-C-methyl-D-erythritol 2,4-cyclodiphosphate + CMP  (cytosol)
   Genes: WP_062355668.1

28. 2C-methyl-D-erythritol 2,4 cyclodiphosphate dehydratase (MECDPDH2)
   2-C-methyl-D-erythritol 2,4-cyclodiphosphate + NADH => 1-hydroxy-2-methyl-2-(E)-butenyl 4-diphosphate + H2O + NAD+  (cytosol)
   Genes: WP_062355120.1

29. 1-hydroxy-2-methyl-2-(E)-butenyl 4-diphosphate reductase (dmpp) (DMPPS), EC 1.17.1.2
   H+ + 1-hydroxy-2-methyl-2-(E)-butenyl 4-diphosphate + NADH => Dimethylallyl diphosphate + H2O + NAD+  (cytosol)
   Genes: WP_062355062.1 or WP_062356428.1

30. Dimethylallyltranstransferase (DMATT), EC 2.5.1.1
   Dimethylallyl diphosphate + Isopentenyl diphosphate => Geranyl diphosphate + Diphosphate  (cytosol)
   Genes: WP_062350987.1

31. Geranyltranstransferase (GRTT), EC 2.5.1.10
   Geranyl diphosphate + Isopentenyl diphosphate => Farnesyl diphosphate + Diphosphate  (cytosol)
   Genes: WP_062350987.1

32. Heme O synthase (HEMEOS), EC 2.5.1.-
   Farnesyl diphosphate + H2O + Protoheme => Heme O + Diphosphate  (cytosol)
   Genes: WP_083537802.1

33. Octaprenyl pyrophosphate synthase (OCTDPS), EC 2.5.1.90
   Farnesyl diphosphate + 5 Isopentenyl diphosphate => All-trans-Octaprenyl diphosphate + 5 Diphosphate  (cytosol)
   Genes: WP_062351262.1

34. 1,4-dihydroxy-2-naphthoate octaprenyltransferase (DHNAOT4), EC 2.5.1.74
   1,4-Dihydroxy-2-naphthoate + H+ + All-trans-Octaprenyl diphosphate => 2-Demethylmenaquinol 8 + CO2 + Diphosphate  (cytosol)

35. S-adenosylmethione:2-demthylmenaquinole methyltransferase (menaquinone 8) (AMMQLT8), EC 2.1.1.163
   2-Demethylmenaquinol 8 + S-Adenosyl-L-methionine => S-Adenosyl-L-homocysteine + H+ + Menaquinol 8  (cytosol)
   Genes: WP_062357278.1

36. Hydroxybenzoate octaprenyltransferase (HBZOPT), EC 2.5.1.39
   4-Hydroxybenzoate + All-trans-Octaprenyl diphosphate => 3-Octaprenyl-4-hydroxybenzoate + Diphosphate  (cytosol)
   Genes: WP_062353747.1

37. Octaprenyl-hydroxybenzoate decarboxylase (OPHBDC), EC 4.1.1.98
   3-Octaprenyl-4-hydroxybenzoate + H+ => 2-Octaprenylphenol + CO2  (cytosol)

38. 2-Octaprenylphenol hydroxylase (OPHHX)
   2-Octaprenylphenol + 0.5 O2 => 2-Octaprenyl-6-hydroxyphenol  (cytosol)
   Genes: WP_062358058.1

39. Undecaprenyl diphosphate synthase (UDCPDPS), EC 2.5.1, 2.5.1.31, 2.5.1.
   Farnesyl diphosphate + 8 Isopentenyl diphosphate => 8 Diphosphate + Undecaprenyl diphosphate  (cytosol)
   Genes: WP_083537817.1

40. 1-hydroxy-2-methyl-2-(E)-butenyl 4-diphosphate reductase (ipdp) (IPDPS), EC 1.17.1.2
   H+ + 1-hydroxy-2-methyl-2-(E)-butenyl 4-diphosphate + NADH => H2O + Isopentenyl diphosphate + NAD+  (cytosol)
   Genes: WP_062355062.1 or WP_062356428.1

41. Pyridoxine 5'-phosphate synthase (PDX5PS)
   1-deoxy-D-xylulose 5-phosphate + NAD+ + O-Phospho-4-hydroxy-L-threonine => CO2 + H+ + 2 H2O + NADH + Pyridoxine 5'-phosphate + Phosphate  (cytosol)
   Genes: WP_062352699.1 and WP_062358277.1

42. Pyridoxine 5'-phosphate oxidase (PDX5POi), EC 1.4.3.5
   O2 + Pyridoxine 5'-phosphate => Hydrogen peroxide + Pyridoxal 5'-phosphate  (cytosol)
   Genes: WP_062352248.1 or WP_062353389.1

43. Thiazole phosphate synthesis (THZPSN)
   ATP + L-Cysteine + 1-deoxy-D-xylulose 5-phosphate + L-Tyrosine => 4-Methyl-5-(2-phosphoethyl)-thiazole + L-Alanine + AMP + CO2 + H+ + H2O + Diphosphate + 4-Hydroxy-benzyl alcohol  (cytosol)
   Genes: WP_062357878.1

44. Thiazole phosphate synthesis (THZPSN3)
   ATP + Dehydroglycine + 1-deoxy-D-xylulose 5-phosphate + H+ + IscS with bound sulfur + NADPH => 4-Methyl-5-(2-phosphoethyl)-thiazole + AMP + CO2 + 2 H2O + IscS sulfur acceptor protein + NADP+ + Diphosphate  (cytosol)

45. ISC Cysteine desulfuration (ICYSDS)
   L-Cysteine + IscS sulfur acceptor protein => L-Alanine + IscS with bound sulfur  (cytosol)

46. MoaD sulfuration (nadh, assumed) (MOADSUx)
   IscS with bound sulfur + MoaD Protein with bound AMP + NADH => AMP + IscS sulfur acceptor protein + MoaD Protein with thiocarboxylate + NAD+  (cytosol)

47. Molybdopterin synthase (MPTS)
   Cyclic pyranopterin monophosphate + Cu2+ + 2 MoaD Protein with thiocarboxylate => 5 H+ + 2 MoaD Protein with carboxylate + Molybdopterin  (cytosol)
   Genes: WP_062358605.1 and WP_062358607.1

48. Molybdopterin synthase sulfurylase (MPTSS)
   ATP + H+ + MoaD Protein with carboxylate => MoaD Protein with bound AMP + Diphosphate  (cytosol)
   Genes: WP_062354107.1

49. Molybdopterin adenylyltransferase (MPTAT), EC 2.7.7.75
   ATP + H+ + Molybdopterin => Adenylated molybdopterin + Diphosphate  (cytosol)
   Genes: WP_062352495.1

50. Bis-molybdenum cofactor synthase (BMOCOS)
   Molybdenum cofactor + Adenylated molybdopterin => AMP + Bis-molybdenum cofactor + Cu2+  (cytosol)
   Genes: WP_062356377.1 or WP_083537951.1

51. Bis-molybdopterin guanine dinucleotide synthase (single GDP) (BMOGDS1)
   Bis-molybdenum cofactor + GTP + H+ => Bis-molybdopterin mono-guanine dinucleotide + Diphosphate  (cytosol)
   Genes: WP_062357897.1

52. Bis-molybdopterin guanine dinucleotide synthase (BMOGDS2)
   Bis-molybdopterin mono-guanine dinucleotide + GTP + H+ => Bis-molybdopterin guanine dinucleotide + Diphosphate  (cytosol)
   Genes: WP_062357897.1

53. Molybdenum cofactor synthase (MOCOS)
   2 H+ + Molybdate + Adenylated molybdopterin => AMP + Cu2+ + H2O + Molybdenum cofactor  (cytosol)
   Genes: WP_062356377.1 or WP_083537951.1

54. Biotin synthase (BTS3r), EC 2.8.1.6
   Dethiobiotin + 2 Sulfur <=> Biotin + Hydrogen sulfide  (cytosol)

55. Biotin synthase (BTS4), EC 2.8.1.6
   S-Adenosyl-L-methionine + Dethiobiotin + Sulfur => Biotin + 5'-Deoxyadenosine + H+ + L-Methionine  (cytosol)
   Genes: WP_062353738.1

56. 5'-deoxyadenosine nuclosidase (5DOAN)
   5'-Deoxyadenosine + H2O => 5'-deoxyribose + Adenine  (cytosol)

57. Cyclic pyranopterin monophosphate synthase (CPMPS), EC 4.1.99.18
   GTP + H2O => Cyclic pyranopterin monophosphate + Diphosphate  (cytosol)
   Genes: WP_062358601.1 and WP_062358603.1

58. 3,4-Dihydroxy-2-butanone-4-phosphate synthase (DB4PS), EC 4.1.99.12
   D-Ribulose 5-phosphate => 3,4-dihydroxy-2-butanone 4-phosphate + Formate + H+  (cytosol)
   Genes: WP_062357763.1

59. Riboflavin synthase (RBFSa), EC 2.5.1.78
   4-(1-D-Ribitylamino)-5-aminouracil + 3,4-dihydroxy-2-butanone 4-phosphate => 6,7-Dimethyl-8-(1-D-ribityl)lumazine + 2 H2O + Phosphate  (cytosol)
   Genes: WP_062357761.1

60. Riboflavin synthase (RBFSb), EC 2.5.1.9
   2 6,7-Dimethyl-8-(1-D-ribityl)lumazine => 4-(1-D-Ribitylamino)-5-aminouracil + Riboflavin  (cytosol)
   Genes: WP_062357761.1 or WP_062357764.1

61. Riboflavin kinase (RBFK), EC 2.7.1.26
   ATP + Riboflavin => ADP + FMN + H+  (cytosol)
   Genes: WP_062355052.1 or WP_062357105.1

62. FMN adenylyltransferase (FMNAT), EC 2.7.7.2
   ATP + FMN + H+ => FAD + Diphosphate  (cytosol)
   Genes: WP_062355052.1

63. FMN reductase (FMNRx2), EC 1.5.1.39
   FMN + H+ + NADPH => Reduced FMN + NADP+  (cytosol)
   Genes: WP_062350549.1

64. Erythrose 4-phosphate dehydrogenase (E4PD), EC 1.2.1.72
   D-Erythrose 4-phosphate + H2O + NAD+ <=> 4-Phospho-D-erythronate + 2 H+ + NADH  (cytosol)
   Genes: WP_062350222.1 or WP_062357837.1

65. Erythronate 4-phosphate (4per) dehydrogenase (PERD), EC 1.1.1.290
   4-Phospho-D-erythronate + NAD+ <=> H+ + NADH + 2-Oxo-3-hydroxy-4-phosphobutanoate  (cytosol)

66. O-Phospho-4-hydroxy-L-threonine:2-oxoglutarate aminotransferase (OHPBAT), EC 2.6.1.52
   L-Glutamate + 2-Oxo-3-hydroxy-4-phosphobutanoate <=> 2-Oxoglutarate + O-Phospho-4-hydroxy-L-threonine  (cytosol)
   Genes: WP_062358486.1

67. 4-Hydroxy-L-threonine synthase (4HTHRS), EC 4.2.3.1
   H2O + O-Phospho-4-hydroxy-L-threonine => 4-Hydroxy-L-threonine + Phosphate  (cytosol)
   Genes: WP_062355161.1

68. 4-Hydroxy-L-threonine kinase (4HTHRK), EC 2.7.1
   4-Hydroxy-L-threonine + ATP => ADP + H+ + O-Phospho-4-hydroxy-L-threonine  (cytosol)

69. GDP diphosphokinase (GDPDPK), EC 2.7.6.5
   ATP + GDP => AMP + H+ + Guanosine 3',5'-bis(diphosphate)  (cytosol)
   Genes: WP_062355550.1 or WP_062357616.1

70. Guanosine-3',5'-bis(diphosphate) 3'-diphosphatase (PPGPPDP), EC 3.1.7.2
   H2O + Guanosine 3',5'-bis(diphosphate) => GDP + Diphosphate  (cytosol)
   Genes: WP_062355550.1

71. Gamma-glutamylcysteine synthetase (GLUCYS), EC 6.3.2.2
   ATP + L-Cysteine + L-Glutamate => ADP + Gamma-L-Glutamyl-L-cysteine + H+ + Phosphate  (cytosol)

72. Glutathione synthetase (GTHS), EC 6.3.2.3
   ATP + Gamma-L-Glutamyl-L-cysteine + Glycine => ADP + Reduced glutathione + H+ + Phosphate  (cytosol)
   Genes: WP_062357589.1

73. Formaldehyde glutathione ligase (spontaneous) (FALGTHLs), EC 4.4.1.22
   Formaldehyde + Reduced glutathione <=> Hydroxymethylglutathione  (cytosol)
   Genes: none (spontaneous)

74. Formaldehyde dehydrogenase (FALDH2), EC 1.1.1, 1.1.1.284
   Hydroxymethylglutathione + NAD+ <=> S-Formylglutathione + H+ + NADH  (cytosol)
   Genes: WP_062354362.1

75. S-Formylglutathione hydralase (SFGTHi), EC 3.1.2.12
   S-Formylglutathione + H2O => Formate + Reduced glutathione + H+  (cytosol)
   Genes: WP_062354400.1

76. Glutathione oxidoreductase (GTHOr), EC 1.8.1.7
   Oxidized glutathione + H+ + NADPH <=> 2 Reduced glutathione + NADP+  (cytosol)
   Genes: WP_062355702.1

77. Glutathione hydralase (periplasmic) (GTHRDHpp), EC 3.4.19, 3.4.19.13
   Reduced glutathione + H2O => Cys-Gly + L-Glutamate  (periplasm)
   Genes: WP_083537631.1

78. GTP cyclohydrolase I (GTPCI), EC 3.5.4.16
   GTP + H2O => 2-Amino-4-hydroxy-6-(erythro-1,2,3-trihydroxypropyl)dihydropteridine triphosphate + Formate + H+  (cytosol)
   Genes: WP_062356140.1 or WP_062358214.1

79. Dihydroneopterin triphosphate pyrophosphatase (DNTPPA), EC 3.6.1.67
   2-Amino-4-hydroxy-6-(erythro-1,2,3-trihydroxypropyl)dihydropteridine triphosphate + H2O => Dihydroneopterin monophosphate + H+ + Diphosphate  (cytosol)
   Genes: WP_062351320.1 or WP_062351924.1 or WP_062357860.1 or WP_083537729.1

80. Dihydroneopterin monophosphate dephosphorylase (DNMPPA), EC 3.6.1.-
   Dihydroneopterin monophosphate + H2O => Dihydroneopterin + Phosphate  (cytosol)
   Genes: WP_062351320.1 or WP_062351924.1 or WP_062353606.1 or WP_062357860.1 or WP_083537729.1

81. Dihydroneopterin aldolase reversible (DHNPA2r), EC 4.1.2.25
   Dihydroneopterin <=> 6-hydroxymethyl dihydropterin + Glycolaldehyde  (cytosol)
   Genes: WP_062354163.1

82. 6-hydroxymethyl-dihydropterin pyrophosphokinase (HPPK2), EC 2.7.6.3
   6-hydroxymethyl dihydropterin + ATP => 6-hydroxymethyl-dihydropterin pyrophosphate + AMP + H+  (cytosol)
   Genes: WP_062353372.1

83. Dihydropteroate synthase (DHPS2), EC 2.5.1.15
   4-Aminobenzoate + 6-hydroxymethyl-dihydropterin pyrophosphate => Dihydropteroate + Diphosphate  (cytosol)
   Genes: WP_062355629.1

84. Dihydrofolate synthase (DHFS), EC 6.3.2.17
   ATP + Dihydropteroate + L-Glutamate => ADP + 7,8-Dihydrofolate + H+ + Phosphate  (cytosol)
   Genes: WP_062354776.1

85. Dihydrofolate reductase (DHFR), EC 1.5.1.3
   7,8-Dihydrofolate + H+ + NADPH <=> NADP+ + 5,6,7,8-Tetrahydrofolate  (cytosol)
   Genes: WP_083537719.1

86. GTP cyclohydrolase II (25drapp) (GTPCII2), EC 3.5.4.25
   GTP + 3 H2O => 2,5-Diamino-6-(ribosylamino)-4-(3H)-pyrimidinone 5'-phosphate + Formate + 2 H+ + Diphosphate  (cytosol)

87. Diaminohydroxyphosphoribosylaminopryrimidine deaminase (25drapp) (DHPPDA2), EC 3.5.4.26
   2,5-Diamino-6-(ribosylamino)-4-(3H)-pyrimidinone 5'-phosphate + H+ + H2O => 5-Amino-6-(5'-phosphoribosylamino)uracil + Ammonium  (cytosol)
   Genes: WP_062357880.1

88. 5-amino-6-(5-phosphoribosylamino)uracil reductase (APRAUR), EC 1.1.1.193
   5-Amino-6-(5'-phosphoribosylamino)uracil + H+ + NADPH => 5-Amino-6-(5'-phosphoribitylamino)uracil + NADP+  (cytosol)
   Genes: WP_062357880.1

89. Pyrimidine phosphatase (PMDPHT), EC 3.1.3.-
   5-Amino-6-(5'-phosphoribitylamino)uracil + H2O => 4-(1-D-Ribitylamino)-5-aminouracil + Phosphate  (cytosol)
   Genes: WP_062354564.1

90. GTP diphosphokinase (GTPDPK), EC 2.7.6.5
   ATP + GTP => AMP + Guanosine 3'-diphosphate 5'-triphosphate + H+  (cytosol)
   Genes: WP_062357616.1

91. Guanosine 3'-diphosphate 5'-triphosphate 3'-diphosphatase (GDPTPDP), EC 3.1.7.2
   Guanosine 3'-diphosphate 5'-triphosphate + H2O => GTP + Diphosphate  (cytosol)
   Genes: WP_062355550.1

92. Guanosine-5'-triphosphate,3'-diphosphate diphosphatase (GTPDPDP), EC 3.6.1.40
   Guanosine 3'-diphosphate 5'-triphosphate + H2O => H+ + Phosphate + Guanosine 3',5'-bis(diphosphate)  (cytosol)
   Genes: WP_062356636.1

93. Hydroxymethylpyrimidine kinase (ATP) (HMPK1), EC 2.7.1.49
   4-Amino-5-hydroxymethyl-2-methylpyrimidine + ATP => 4-Amino-2-methyl-5-phosphomethylpyrimidine + ADP + H+  (cytosol)
   Genes: WP_062353329.1

94. Lipoyl(octanoyl) transferase (LIPOCT)
   H+ + Octanoyl-ACP (n-C8:0ACP) => Acyl carrier protein + Octanoate (protein bound)  (cytosol)
   Genes: WP_062357302.1

95. Lipoate synthase (LIPOS)
   [4Fe-4S] iron-sulfur cluster + 2 S-Adenosyl-L-methionine + H+ + NAD+ + Octanoate (protein bound) => [2Fe-2S] iron-sulfur cluster + 2 5'-Deoxyadenosine + 2 Fe2+ + Lipoate (protein bound) + 2 L-Methionine + NADH  (cytosol)
   Genes: WP_062352957.1

96. Biotin synthase (BTS5)
   [2Fe-2S] iron-sulfur cluster + S-Adenosyl-L-methionine + Dethiobiotin => [2Fe-1S] desulfurated iron-sulfur cluster + Biotin + 5'-Deoxyadenosine + H+ + L-Methionine  (cytosol)
   Genes: WP_062353738.1

97. SUF [2Fe-2S] regeneration (S2FE2SR)
   [2Fe-1S] desulfurated iron-sulfur cluster + ATP + H2O + SufBCD scaffold complex + SufSE with bound sulfur => ADP + 5 H+ + Phosphate + SufBCD with bound [2Fe-2S] cluster + SufSE sulfur acceptor complex  (cytosol)
   Genes: WP_062352051.1 and WP_062352054.1 and WP_062352057.1 and WP_062352060.1 and WP_062355956.1

98. SUF [2Fe-2S] Synthesis II (S2FE2SS2)
   ATP + FADH2 + 2 Fe2+ + H2O + SufBCD with bound [2Fe-2S] cluster + 2 SufSE with bound sulfur => ADP + FAD + 7 H+ + Phosphate + SufBCD with two bound [2Fe-2S] clusters + 2 SufSE sulfur acceptor complex  (cytosol)

99. SUF [4Fe-4S] Reduction (S4FE4SR)
   FADH2 + 2 H+ + SufBCD with two bound [2Fe-2S] clusters => FAD + SufBCD with bound [4Fe-4S] cluster  (cytosol)
   Genes: WP_062352051.1 and WP_062352054.1 and WP_062352057.1

100. SUF [4Fe-4S] Transfer (S4FE4ST)
   4 H+ + SufBCD with bound [4Fe-4S] cluster => [4Fe-4S] iron-sulfur cluster + SufBCD scaffold complex  (cytosol)
   Genes: WP_062352051.1 and WP_062352054.1 and WP_062352057.1 and WP_062356277.1

101. SUF Cysteine desulfuration (SCYSDS)
   L-Cysteine + SufSE sulfur acceptor complex => L-Alanine + SufSE with bound sulfur  (cytosol)
   Genes: WP_062352060.1 and WP_062355956.1

102. SUF [2Fe-2S] Transfer (S2FE2ST)
   4 H+ + SufBCD with bound [2Fe-2S] cluster => [2Fe-2S] iron-sulfur cluster + SufBCD scaffold complex  (cytosol)
   Genes: WP_062352051.1 and WP_062352054.1 and WP_062352057.1 and WP_062356277.1

103. Ferrochelatase (FCLT), EC 4.99.1.1
   Fe2+ + Protoporphyrin => 2 H+ + Protoheme  (cytosol)
   Genes: WP_062353686.1

104. Sirohydrochlorin ferrochelatase (SHCHF), EC 4.99.1.4
   Fe2+ + Sirohydrochlorin => 3 H+ + Siroheme  (cytosol)
   Genes: WP_062357754.1 or WP_062357815.1

105. 3-methyl-2-oxobutanoate hydroxymethyltransferase (MOHMT), EC 2.1.2.11
   3-Methyl-2-oxobutanoate + H2O + 5,10-Methylenetetrahydrofolate => 2-Dehydropantoate + 5,6,7,8-Tetrahydrofolate  (cytosol)
   Genes: WP_062353375.1

106. 2-dehydropantoate 2-reductase (DPR), EC 1.1.1.169
   2-Dehydropantoate + H+ + NADPH => NADP+ + (R)-Pantoate  (cytosol)
   Genes: WP_062353963.1 or WP_062354541.1

107. NAD diphosphatase (NADDP), EC 3.6.1.9
   H2O + NAD+ => AMP + 2 H+ + NMN  (cytosol)
   Genes: WP_062353036.1 or WP_062357432.1

108. Nicotinamide-nucleotide adenylyltransferase (NMNAT), EC 2.7.7.18
   ATP + H+ + NMN => NAD+ + Diphosphate  (cytosol)
   Genes: WP_062351036.1 or WP_062356579.1 or WP_062358455.1

109. NAD kinase (NADK), EC 2.7.1.23
   ATP + NAD+ => ADP + H+ + NADP+  (cytosol)
   Genes: WP_062356295.1

110. NAD nucleosidase (NADN), EC 3.5.1.-
   H2O + NAD+ => ADPribose + H+ + Nicotinamide  (cytosol)

111. Nicotinamidase (NNAM), EC 3.5.1.19
   H2O + Nicotinamide => Nicotinate + Ammonium  (cytosol)
   Genes: WP_062351834.1 or WP_083537993.1

112. Nicotinic acid mononucleotide pyrophosphorylase (NAMNPP), EC 6.3.4.21
   ATP + H2O + Nicotinate + 5-Phospho-alpha-D-ribose 1-diphosphate => ADP + Nicotinate D-ribonucleotide + Phosphate + Diphosphate  (cytosol)
   Genes: WP_062357781.1

113. NAD synthase (nh3) (NADS1), EC 6.3.1.5
   ATP + Deamino-NAD+ + Ammonium => AMP + H+ + NAD+ + Diphosphate  (cytosol)
   Genes: WP_062354982.1 or WP_062357700.1

114. Nmn hydrolysis (NMNR), EC 3.1.3.5
   H2O + NMN => Phosphate + N Ribosylnicotinamide C11H15N2O5  (extracellular space)
   Genes: WP_062351302.1

115. Naphthoate synthase (NPHS), EC 4.1.3.36
   O-Succinylbenzoyl-CoA => CoA + 1,4-Dihydroxy-2-naphthoate  (cytosol)
   Genes: WP_062358220.1

116. Pyridoxal kinase (PYDXK), EC 2.7.1.35
   ATP + Pyridoxal => ADP + H+ + Pyridoxal 5'-phosphate  (cytosol)

117. Ribosylnicotinamide kinase (RNMK), EC 2.7.1.22
   ATP + N Ribosylnicotinamide C11H15N2O5 => ADP + H+ + NMN  (cytosol)
   Genes: WP_062352805.1 or WP_062358455.1

118. Tyrosine lyase (TYRL), EC 4.1.99.19
   S-Adenosyl-L-methionine + NADPH + L-Tyrosine => P-Cresol + 5'-Deoxyadenosine + Dehydroglycine + H+ + L-Methionine + NADP+  (cytosol)
   Genes: WP_062358434.1

119. Coproporphyrinogen oxidase (O2 required) (CPPPGO), EC 1.3.3.3
   Coproporphyrinogen III + 2 H+ + O2 => 2 CO2 + 2 H2O + Protoporphyrinogen IX  (cytosol)
   Genes: WP_062350502.1

120. Protoporphyrinogen oxidase (aerobic) (PPPGO), EC 1.3.3.4
   1.5 O2 + Protoporphyrinogen IX => 3 H2O + Protoporphyrin  (cytosol)
   Genes: WP_062352634.1 or WP_062355724.1

121. Oxygen Independent coproporphyrinogen-III oxidase (CPPPGO2), EC 1.3.99.22
   2 S-Adenosyl-L-methionine + Coproporphyrinogen III => 2 CO2 + 2 5'-Deoxyadenosine + 2 L-Methionine + Protoporphyrinogen IX  (cytosol)
   Genes: WP_062351065.1 or WP_062357527.1 or WP_062357901.1

122. Glutamate-1-semialdehyde aminotransferase (G1SAT), EC 5.4.3.8
   L-Glutamate 1-semialdehyde <=> 5-Amino-4-oxopentanoate  (cytosol)
   Genes: WP_062357491.1

123. Porphobilinogen synthase (PPBNGS), EC 4.2.1.24
   2 5-Amino-4-oxopentanoate => H+ + 2 H2O + Porphobilinogen  (cytosol)
   Genes: WP_062351492.1

124. Hydroxymethylbilane synthase (HMBS), EC 4.3.1.8
   H2O + 4 Porphobilinogen => Hydroxymethylbilane + 4 Ammonium  (cytosol)
   Genes: WP_062357242.1

125. Uroporphyrinogen-III synthase (UPP3S), EC 4.2.1.75
   Hydroxymethylbilane => H2O + Uroporphyrinogen III  (cytosol)
   Genes: WP_062358117.1

126. Uroporphyrinogen methyltransferase (UPP3MT), EC 2.1.1.107
   2 S-Adenosyl-L-methionine + Uroporphyrinogen III => 2 S-Adenosyl-L-homocysteine + Dihydrosirohydrochlorin + H+  (cytosol)
   Genes: WP_062357754.1 or WP_062357815.1

127. Sirohydrochlorin dehydrogenase (NAD) (SHCHD2), EC 1.3.1.76
   Dihydrosirohydrochlorin + NAD+ => H+ + NADH + Sirohydrochlorin  (cytosol)
   Genes: WP_062357754.1 or WP_062357815.1

128. SHCHD3
   Dihydrosirohydrochlorin + NAD+ => H+ + NADH + Sirohydrochlorin 2  (cytosol)
   Genes: WP_062357754.1

129. Uroporphyrinogen decarboxylase (uroporphyrinogen III) (UPPDC1), EC 4.1.1.37
   4 H+ + Uroporphyrinogen III => 4 CO2 + Coproporphyrinogen III  (cytosol)
   Genes: WP_062352267.1

130. Glutamyl-tRNA reductase (GLUTRR), EC 1.2.1.70
   L-Glutamyl-tRNA(Glu) + H+ + NADPH => L-Glutamate 1-semialdehyde + NADP+ + TRNA (Glu)  (cytosol)
   Genes: WP_062352484.1

131. Glutamyl-tRNA synthetase (GLUTRS), EC 6.1.1.24
   ATP + L-Glutamate + TRNA (Glu) => AMP + L-Glutamyl-tRNA(Glu) + Diphosphate  (cytosol)
   Genes: WP_062354020.1 or WP_062354845.1

Genes: WP_062351702.1, WP_062355161.1, WP_062357774.1, WP_062357278.1, WP_062355792.1, WP_062353951.1, WP_062357880.1, WP_062353381.1, WP_062356377.1, WP_083537951.1, WP_062357897.1, WP_062353738.1, WP_083537712.1, WP_062358601.1, WP_062358603.1, WP_062350502.1, WP_062351065.1, WP_062357527.1, WP_062357901.1, WP_062357763.1, WP_083537719.1, WP_062354776.1, WP_062354163.1, WP_062355629.1, WP_062350987.1, WP_062355062.1, WP_062356428.1, WP_062351320.1, WP_062351924.1, WP_062353606.1, WP_062357860.1, WP_083537729.1, WP_062357722.1, WP_062353963.1, WP_062354541.1, WP_062354867.1, WP_062350783.1, WP_062350222.1, WP_062357837.1, WP_062354362.1, WP_062353686.1, WP_062355052.1, WP_062350549.1, WP_062357491.1, WP_062355550.1, WP_062357616.1, WP_062352484.1, WP_062354020.1, WP_062354845.1, WP_062355702.1, WP_083537631.1, WP_062357589.1, WP_062356140.1, WP_062358214.1, WP_062356636.1, WP_062353747.1, WP_083537802.1, WP_062357242.1, WP_062353329.1, WP_062353372.1, WP_062357302.1, WP_062352957.1, WP_062355120.1, WP_062355668.1, WP_062355672.1, WP_062353375.1, WP_062352495.1, WP_062358605.1, WP_062358607.1, WP_062354107.1, WP_062353036.1, WP_062357432.1, WP_062356295.1, WP_062354982.1, WP_062357700.1, WP_062357781.1, WP_062351036.1, WP_062356579.1, WP_062358455.1, WP_062351302.1, WP_062351834.1, WP_083537993.1, WP_062350731.1, WP_062358220.1, WP_062351262.1, WP_062358486.1, WP_062358058.1, WP_062353378.1, WP_062352248.1, WP_062353389.1, WP_062352699.1, WP_062358277.1, WP_062354564.1, WP_062357540.1, WP_062351492.1, WP_062358514.1, WP_062352634.1, WP_062355724.1, WP_062350831.1, WP_062357105.1, WP_062357761.1, WP_062357764.1, WP_062352805.1, WP_062352051.1, WP_062352054.1, WP_062352057.1, WP_062352060.1, WP_062355956.1, WP_062356277.1, WP_062354400.1, WP_062357754.1, WP_062357815.1, WP_062357878.1, WP_062358434.1, WP_083537817.1, WP_062358117.1, WP_062352267.1